Miscellaneous in Escherichia coli ARS4 2123
Subsystem of AGORA2 Escherichia coli ARS4 2123, a genome-scale metabolic model of Escherichia coli ARS4 2123, version 2.01. It holds 17 reactions and 32 genes.

1. ADP:alpha-D-aldose-1-phosphate adenylyltransferase
   ADP + beta-L-Aldose 1-phosphate <-> ADP-aldose + phosphate  (cytosol)
   Genes: WP_001098969.1

2. Amide hydrolase
   Amide + H2O <-> R total + Ammonium  (cytosol)
   Genes: WP_001346576.1 or ECARS42123_RS02780

3. cyclic 2,3-diphosphoglycerate synthase
   2,3-bisphosphonato-D-glycerate(5-) + ATP + H+ <-> ADP + Cyclic 2,3-bisphospho-D-glycerate + phosphate  (cytosol)
   Genes: WP_001219242.1 or ECARS42123_RS08630

4. D-Glyceraldehyde 3-phosphate phosphatase
   L-arginine + Glyceraldehyde 3-phosphate <-> H+ + L-N2-(2-Carboxyethyl)arginine + phosphate  (cytosol)
   Genes: WP_000357280.1 or ECARS42123_RS06420

5. Carboxylic Acid Dissociation, EC 4.2.1.1
   CO2 + H2O <-> H+ + Bicarbonate  (cytosol)
   Genes: WP_000651599.1 or ECARS42123_RS22135

6. Peptidylproline Cis-Trans-Isomerase, EC 5.2.1.8
   Peptidylproline-(Omega=0) <-> Peptidylproline-(Omega=180)  (cytosol)
   Genes: WP_000969371.1 or WP_000861334.1

7. S-Adenosyl-L-Methionine:tRNA Guanine N7-Methyltransferase;, EC 2.1.1.33
   tRNA-Containing-N7-Methylguanine + S-Adenosyl-L-homocysteine + H+ <-> tRNA-Guanine + S-Adenosyl-L-methionine  (cytosol)
   Genes: WP_072126847.1

8. S-Adenosyl-L-Methionine:2- (3-Carboxy-3-Aminopropyl)-L-Histidine Methyltransferase, EC 2.1.1.98
   Peptide-2-[3-Carboxy-3-(Methylammonio)Propyl]-L-Histidine + S-Adenosyl-L-homocysteine + H+ <-> Peptide-2-(3-Carboxy-3-Aminopropyl)-L-Histidine + S-Adenosyl-L-methionine  (cytosol)
   Genes: WP_000068699.1

9. Aminoacyl-tRNA Aminoacylhydrolase, EC 3.1.1.29
   N-Substituted-Aminoacyl-tRNA + H2O -> N-Substituted-Amino-Acid + tRNA  (cytosol)
   Genes: ECARS42123_RS03420

10. alcohol:NAD+ oxidoreductase
   2-Hydroxymethylnaphthalene + NAD+ <-> 2-Naphthaldehyde + H+ + NADH  (cytosol)
   Genes: ECARS42123_RS01200 or ECARS42123_RS14855 or ECARS42123_RS03170 or ECARS42123_RS21115 or WP_001314371.1 or WP_000737363.1 or WP_000700787.1 or WP_000645206.1 or ECARS42123_RS16195 or WP_001058802.1 or ECARS42123_RS04635

11. alcohol:NAD+ oxidoreductase
   1-Hydroxymethylnaphthalene + NAD+ <-> 1-Naphthaldehyde + H+ + NADH  (cytosol)
   Genes: ECARS42123_RS14855 or ECARS42123_RS01200 or ECARS42123_RS03170 or ECARS42123_RS21115 or WP_001314371.1 or WP_000700787.1 or WP_000737363.1 or WP_001058802.1 or ECARS42123_RS16195 or WP_000645206.1 or ECARS42123_RS04635

12. Orthophosphoric-monoester phosphohydrolase (alkaline optimum)
   H2O + Phosphate monoester <-> H+ + alcohol + phosphate  (cytosol)
   Genes: WP_000114251.1

13. NAD+:peptide-diphthamide N-(ADP-D-ribosyl)transferase
   NAD+ + Peptide diphthamide <-> H+ + Nicotinamide + Peptide N-(ADP-D-ribosyl)diphthamide  (cytosol)
   Genes: ECARS42123_RS22830 or WP_000477827.1

14. primary_alcohol:NAD+ oxidoreductase
   Primary alcohol + NAD+ <-> Aldehyde + H+ + NADH  (cytosol)
   Genes: WP_001314371.1 or ECARS42123_RS21115 or ECARS42123_RS03170 or ECARS42123_RS14855 or ECARS42123_RS01200 or ECARS42123_RS04635 or WP_001058802.1 or ECARS42123_RS16195 or WP_000645206.1 or WP_000737363.1 or WP_000700787.1

15. [Acetyl-CoA carboxylase] phosphate phosphohydrolase
   [Acetyl-CoA carboxylase] phosphate + H2O <-> [Acetyl-CoA carboxylase] + H+ + phosphate  (cytosol)
   Genes: WP_000057871.1 or WP_000482901.1

16. Peroxidase (Multiple Substrates), EC 1.11.1.21, 1.11.1.6, 1.11.1.7
   Hydrogen peroxide + methanol -> formaldehyde + 2 H2O  (cytosol)
   Genes: (ECARS42123_RS02850 or ECARS42123_RS13780) or ECARS42123_RS02850

17. Secondary_alcohol:NAD+ oxidoreductase
   Secondary alcohol + NAD+ <-> H+ + Ketone + NADH  (cytosol)
   Genes: ECARS42123_RS04635 or WP_001058802.1 or ECARS42123_RS16195 or WP_000645206.1 or WP_000737363.1 or WP_000700787.1 or WP_001314371.1 or ECARS42123_RS03170 or ECARS42123_RS21115 or ECARS42123_RS14855 or ECARS42123_RS01200